diacylglycerol biosynthesis (PUFA enrichment in oilseed) in an organism or community that the file does not name
Subsystem of C_acetobutylicum (DriesClose/Validation-PaRMMoSaHN), a genome-scale metabolic model of an organism or community that the file does not name. It holds 4 reactions and 1 gene.

1. CDP-choline:1,2-diacyl-sn-glycerol cholinephosphotransferase, EC 2.7.8.2, 2.7.8.16
   CDPcholine + 1,2-Diacyl-sn-glycerol -> H+ + CMP + Lecithin  (cytosol)
   Genes: BCPNCO_14715
   KEGG R01321; MetaNetX MNXR106923

2. CDP-choline:1-alkyl-2-acetylglycerol cholinephosphotransferase, EC 2.7.8.2, 2.7.8.16
   CDPcholine + 1-Alkyl-2-acetyl-sn-glycerol <-> H+ + CMP + 2-Acetyl-1-alkyl-sn-glycero-3-phosphocholine  (cytosol)
   Genes: BCPNCO_14715
   KEGG R04321; MetaNetX MNXR108810

3. CMP-N-trimethyl-2-aminoethylphosphonate:1,2-diacylglycerol cholinephosphotransferase, EC 2.7.8.2, 2.7.8.16
   CMP-2-trimethylaminoethylphosphonate + 1,2-Diacyl-sn-glycerol <-> H+ + CMP + Diacylglyceryl-2-trimethylaminoethylphosphonate  (cytosol)
   Genes: BCPNCO_14715
   KEGG R04922; MetaNetX MNXR109221

4. rxn07266, EC 2.7.8.2, 2.7.8.16
   CDPcholine + 1-Alkyl-2-acylglycerol <-> H+ + CMP + 1-Radyl-2-acyl-sn-glycero-3-phosphocholine  (cytosol)
   Genes: BCPNCO_14715
   MetaNetX MNXR95531